Pathway: Citrate cycle (TCA cycle) - Xanthomonas oryzae pv. oryzae PXO99A
KEGG pathway xop00020
Organism: Xanthomonas oryzae pv. oryzae PXO99A (Prokaryotes > Bacteria > other Gammaproteobacteria > Xanthomonas)
Projected from a reference pathway through KEGG orthologs, so not all of it need apply to this organism.
Class: Metabolism > Carbohydrate metabolism

The citrate cycle (TCA cycle, Krebs cycle) is an important aerobic pathway for the final steps of the oxidation of carbohydrates and fatty acids. The cycle starts with acetyl-CoA, the activated form of acetate, derived from glycolysis and pyruvate oxidation for carbohydrates and from beta oxidation of fatty acids. The two-carbon acetyl group in acetyl-CoA is transferred to the four-carbon compound of oxaloacetate to form the six-carbon compound of citrate. In a series of reactions two carbons in citrate are oxidized to CO2 and the reaction pathway supplies NADH for use in the oxidative phosphorylation and other metabolic processes. The pathway also supplies important precursor metabolites including 2-oxoglutarate. At the end of the cycle the remaining four-carbon part is transformed back to oxaloacetate. According to the genome sequence data, many organisms seem to lack genes for the full cycle, but contain genes for specific segments.

## Citrate cycle (TCA cycle, Krebs cycle) (module M00009, complete in this genome)
1) Acetyl-CoA + Oxaloacetate <=> Citrate. Citrate + CoA <=> Acetyl-CoA + H2O + Oxaloacetate (R00351, EC 2.3.3.1). Catalysed by citrate synthase: gltA (PXO_02359).
2) Citrate <=> Isocitrate. Citrate <=> cis-Aconitate + H2O (R01325, EC 4.2.1.3). Catalysed by aconitate hydratase: rpfA (PXO_00064); aconitate hydratase 2 / 2-methylisocitrate dehydratase: acnB (PXO_00061). Then: Isocitrate <=> cis-Aconitate + H2O (R01900, EC 4.2.1.3). Catalysed by aconitate hydratase: rpfA; aconitate hydratase 2 / 2-methylisocitrate dehydratase: acnB. Alternatively: Citrate <=> Isocitrate (R01324, EC 4.2.1.3). Catalysed by aconitate hydratase: rpfA; aconitate hydratase 2 / 2-methylisocitrate dehydratase: acnB.
3) Isocitrate => 2-Oxoglutarate. Isocitrate + NADP+ <=> Oxalosuccinate + NADPH + H+ (R01899, EC 1.1.1.42). Catalysed by isocitrate dehydrogenase: PXO_03994. Then: Oxalosuccinate <=> 2-Oxoglutarate + CO2 (R00268, EC 1.1.1.42). Catalysed by isocitrate dehydrogenase: PXO_03994. Alternatively: Isocitrate + NADP+ <=> 2-Oxoglutarate + CO2 + NADPH + H+ (R00267, EC 1.1.1.42). Catalysed by isocitrate dehydrogenase: PXO_03994. Alternatively: Isocitrate + NAD+ <=> 2-Oxoglutarate + CO2 + NADH + H+ (R00709, EC 1.1.1.41). Catalysed by isocitrate dehydrogenase (NAD+): PXO_02485.
4) 2-Oxoglutarate + Enzyme N6-(lipoyl)lysine => [Dihydrolipoyllysine-residue succinyltransferase] S-succinyldihydrolipoyllysine. 2-Oxoglutarate + Thiamin diphosphate <=> 3-Carboxy-1-hydroxypropyl-ThPP + CO2 (R00621, EC 1.2.4.2). Catalysed by 2-oxoglutarate dehydrogenase E1 component: sucA (PXO_01198). Then: 3-Carboxy-1-hydroxypropyl-ThPP + Enzyme N6-(lipoyl)lysine <=> [Dihydrolipoyllysine-residue succinyltransferase] S-succinyldihydrolipoyllysine + Thiamin diphosphate (R03316, EC 1.2.4.2). Catalysed by 2-oxoglutarate dehydrogenase E1 component: sucA. Alternatively: 2-Oxoglutarate + Enzyme N6-(lipoyl)lysine <=> [Dihydrolipoyllysine-residue succinyltransferase] S-succinyldihydrolipoyllysine + CO2 (R01700, EC 1.2.4.2). Catalysed by 2-oxoglutarate dehydrogenase E1 component: sucA.
5) [Dihydrolipoyllysine-residue succinyltransferase] S-succinyldihydrolipoyllysine <=> Succinyl-CoA + Enzyme N6-(dihydrolipoyl)lysine. Succinyl-CoA + Enzyme N6-(dihydrolipoyl)lysine <=> CoA + [Dihydrolipoyllysine-residue succinyltransferase] S-succinyldihydrolipoyllysine (R02570, EC 2.3.1.61). Catalysed by 2-oxoglutarate dehydrogenase E2 component (dihydrolipoamide succinyltransferase): sucB (PXO_01197).
6) Enzyme N6-(dihydrolipoyl)lysine <=> Enzyme N6-(lipoyl)lysine. Enzyme N6-(dihydrolipoyl)lysine + NAD+ <=> Enzyme N6-(lipoyl)lysine + NADH + H+ (R07618, EC 1.8.1.4). Catalysed by dihydrolipoyl dehydrogenase: lpdA (PXO_01196), lpdA (PXO_03103).
7) Succinyl-CoA <=> Succinate. ATP + Succinate + CoA <=> ADP + Orthophosphate + Succinyl-CoA (R00405, EC 6.2.1.5). Catalysed by succinyl-CoA synthetase alpha subunit: PXO_04878; succinyl-CoA synthetase beta subunit: PXO_04879.
8) Succinate <=> Fumarate. Quinone + Succinate <=> Hydroquinone + Fumarate (R02164, EC 1.3.5.1). Catalysed by succinate dehydrogenase flavoprotein subunit: sdhA (PXO_00602); succinate dehydrogenase iron-sulfur subunit: PXO_00600; succinate dehydrogenase cytochrome b subunit: sdhC (PXO_00604); succinate dehydrogenase membrane anchor subunit: sdhD (PXO_00603).
9) Fumarate <=> (S)-Malate. (S)-Malate <=> Fumarate + H2O (R01082, EC 4.2.1.2). Catalysed by fumarate hydratase, class I: PXO_00655; fumarate hydratase, class II: PXO_01214.
10) (S)-Malate <=> Oxaloacetate. (S)-Malate + NAD+ <=> Oxaloacetate + NADH + H+ (R00342, EC 1.1.1.37). Catalysed by malate dehydrogenase: PXO_02545.

## Pyruvate oxidation, pyruvate => acetyl-CoA (module M00307, complete in this genome)
1) Pyruvate + Thiamin diphosphate => 2-(alpha-Hydroxyethyl)thiamine diphosphate. Pyruvate + Thiamin diphosphate <=> 2-(alpha-Hydroxyethyl)thiamine diphosphate + CO2 (R00014, EC 1.2.4.1). Catalysed by pyruvate dehydrogenase E1 component: PXO_03930.
2) 2-(alpha-Hydroxyethyl)thiamine diphosphate + Enzyme N6-(lipoyl)lysine <=> [Dihydrolipoyllysine-residue acetyltransferase] S-acetyldihydrolipoyllysine + Thiamin diphosphate (R03270, EC 1.2.4.1). Catalysed by pyruvate dehydrogenase E1 component: PXO_03930.
3) [Dihydrolipoyllysine-residue acetyltransferase] S-acetyldihydrolipoyllysine <=> Acetyl-CoA + Enzyme N6-(dihydrolipoyl)lysine. Acetyl-CoA + Enzyme N6-(dihydrolipoyl)lysine <=> CoA + [Dihydrolipoyllysine-residue acetyltransferase] S-acetyldihydrolipoyllysine (R02569, EC 2.3.1.12). Catalysed by pyruvate dehydrogenase E2 component (dihydrolipoyllysine-residue acetyltransferase): aceF (PXO_03101).
- Alternative to steps 1-3: Pyruvate => Acetyl-CoA. Pyruvate + CoA + NAD+ <=> Acetyl-CoA + CO2 + NADH + H+ (R00209, EC 1.2.1.104). Catalysed by pyruvate dehydrogenase E1 component: PXO_03930; dihydrolipoyl dehydrogenase: lpdA; pyruvate dehydrogenase E2 component (dihydrolipoyllysine-residue acetyltransferase): aceF.
4) Enzyme N6-(dihydrolipoyl)lysine <=> Enzyme N6-(lipoyl)lysine. Reaction R07618 (lpdA), as in step 6 of module M00009.

## Compounds on the reference map, across all species
Pyruvate; Acetyl-CoA; 2-Oxoglutarate; Oxaloacetate; Succinate; Thiamin diphosphate; Phosphoenolpyruvate; Succinyl-CoA; Fumarate; (S)-Malate; Citrate; Isocitrate; cis-Aconitate; 2-(alpha-Hydroxyethyl)thiamine diphosphate; Oxalosuccinate; 3-Carboxy-1-hydroxypropyl-ThPP; Enzyme N6-(lipoyl)lysine

## Modules complete in this genome
- Citrate cycle, first carbon oxidation, oxaloacetate => 2-oxoglutarate (M00010)
- Citrate cycle, second carbon oxidation, 2-oxoglutarate => oxaloacetate (M00011)
- Citrate cycle (TCA cycle, Krebs cycle) (M00009)
- Pyruvate oxidation, pyruvate => acetyl-CoA (M00307)
- Methylcitrate cycle (M00982)
